One subsystem of Lactobacillus plantarum strain RI-048 (Tjmoutinho/Lactobacillus), a genome-scale metabolic model of Lactiplantibacillus plantarum: 12 reactions and 16 genes.
The model file names no subsystems; reactions are grouped by the subsystem or pathway that their identifiers have in BiGG, VMH, KEGG or MetaCyc, so a group may be only a fragment of its pathway.

1. ATP:D-ribose 5-phosphotransferase, EC 2.7.1.15
   ATP + D-Ribose ⇌ ADP + H+ + ribose-5-phosphate  (cytosol)
   Genes: 1590_._358_._peg_._1035 or 1590_._358_._peg_._2209

2. ATP:D-ribose-5-phosphate diphosphotransferase, EC 2.7.6.1
   ATP + ribose-5-phosphate ⇌ AMP + H+ + PRPP  (cytosol)
   Genes: 1590_._358_._peg_._2023 or 1590_._358_._peg_._2638

3. Sedoheptulose-7-phosphate:D-glyceraldehyde-3-phosphate glycolaldehyde transferase, EC 2.2.1.1
   Glyceraldehyde3-phosphate + Sedoheptulose7-phosphate ⇌ ribose-5-phosphate + D-Xylulose5-phosphate  (cytosol)
   Genes: 1590_._358_._peg_._1082

4. D-Ribose 1,5-phosphomutase, EC 5.4.2.2, 5.4.2.7
   Ribose 1-phosphate ⇌ ribose-5-phosphate  (cytosol)
   Genes: 1590_._358_._peg_._2129 or 1590_._358_._peg_._2157 or 1590_._358_._peg_._2375

5. D-Ribulose-5-phosphate 3-epimerase, EC 5.1.3.1
   D-Ribulose5-phosphate ⇌ D-Xylulose5-phosphate  (cytosol)
   Genes: 1590_._358_._peg_._2423

6. D-Xylulose 5-phosphate D-glyceraldehyde-3-phosphate-lyase (adding phosphate; acetyl-phosphate-forming), EC 4.1.2.22, 4.1.2.9
   Phosphate + D-Xylulose5-phosphate → H2O + Glyceraldehyde3-phosphate + Acetylphosphate  (cytosol)
   Genes: 1590_._358_._peg_._3203

7. ATP:2-dehydro-3-deoxy-D-gluconate 6-phosphotransferase, EC 2.7.1.178, 2.7.1.45
   ATP + 2-keto-3-deoxygluconate ⇌ ADP + H+ + 2-Keto-3-deoxy-6-phosphogluconate  (cytosol)
   Genes: 1590_._358_._peg_._2089

8. Deoxyribokinase, EC 2.7.1.15
   ADP + H+ + deoxyribose-5-phosphate ⇌ ATP + Thyminose  (cytosol)
   Genes: 1590_._358_._peg_._1035 or 1590_._358_._peg_._2209

9. ATP:D-Gluconate 6-phosphotransferase, EC 2.7.1.12
   ATP + GLCN ⇌ ADP + H+ + 6-Phospho-D-gluconate  (cytosol)
   Genes: 1590_._358_._peg_._2999 or 1590_._358_._peg_._2999

10. 6-Phospho-D-gluconate:NADP+ 2-oxidoreductase (decarboxylating), EC 1.1.1.351, 1.1.1.44
   NADP + 6-Phospho-D-gluconate → NADPH + CO2 + D-Ribulose5-phosphate  (cytosol)
   Genes: 1590_._358_._peg_._2494 or 1590_._358_._peg_._2998

11. beta-D-Glucose-6-phosphate:NADP+ 1-oxoreductase, EC 1.1.1.49
   NADP + beta-D-Glucose 6-phosphate ⇌ NADPH + H+ + 6-phospho-D-glucono-1-5-lactone  (cytosol)
   Genes: 1590_._358_._peg_._1427

12. 6-Phospho-D-glucono-1,5-lactone lactonohydrolase, EC 3.1.1.31
   H2O + 6-phospho-D-glucono-1-5-lactone → H+ + 6-Phospho-D-gluconate  (cytosol)
   Genes: 1590_._358_._peg_._2066

Subsystem: Pentose phosphate pathway